One subsystem of Bacillus_SEED_model (Waschina/gapseqEval), a genome-scale metabolic model of an organism or community that the file does not name: 13 reactions and 11 genes.
The model file names no subsystems; reactions are grouped by the subsystem or pathway that their identifiers have in BiGG, VMH, KEGG or MetaCyc, so a group may be only a fragment of its pathway.

1. ATP:pantothenate 4'-phosphotransferase, EC 2.7.1.33
   ATP + PAN <-> ADP + H+ + 4-phosphopantothenate  (cytosol_0)
   Genes: 6666666.524380.peg.70 or 6666666.524380.peg.2560 or 6666666.524380.peg.2560

2. 4 Phosphopantothenate L cysteine ligase, EC 6.3.2.5
   CTP + L-Cysteine + 4-phosphopantothenate -> PPi + CMP + 2 H+ + (R)-4'-Phosphopantothenoyl-L-cysteine  (cytosol_0)
   Genes: 6666666.524380.peg.1692

3. ATP:pantothenate 4'-phosphotransferase, EC 2.7.1.33
   ATP + N-Pantothenoylcysteine <-> ADP + H+ + (R)-4'-Phosphopantothenoyl-L-cysteine  (cytosol_0)
   Genes: 6666666.524380.peg.2560

4. N-[(R)-4'-Phosphopantothenoyl]-L-cysteine carboxy-lyase, EC 4.1.1.36
   H+ + (R)-4'-Phosphopantothenoyl-L-cysteine -> CO2 + Phosphopantetheine  (cytosol_0)
   Genes: 6666666.524380.peg.1692 and 6666666.524380.peg.1692

5. ATP:pantetheine-4'-phosphate adenylyltransferase, EC 2.7.7.3
   ATP + Phosphopantetheine <-> PPi + Dephospho-CoA  (cytosol_0)
   Genes: 6666666.524380.peg.1621 or 6666666.524380.peg.780

6. ATP:dephospho-CoA 3'-phosphotransferase, EC 2.7.1.24
   ATP + Dephospho-CoA -> ADP + CoA + H+  (cytosol_0)
   Genes: 6666666.524380.peg.3122

7. ATP:pantothenate 4'-phosphotransferase, EC 2.7.1.33, 2.7.1.34
   ATP + Pantetheine <-> ADP + H+ + Phosphopantetheine  (cytosol_0)
   Genes: 6666666.524380.peg.2560

8. 4 Phosphopantothenate L cysteine ligase, EC 6.3.2.5, 6.3.2.51
   ATP + L-Cysteine + 4-phosphopantothenate -> PPi + AMP + 2 H+ + (R)-4'-Phosphopantothenoyl-L-cysteine  (cytosol_0)
   Genes: 6666666.524380.peg.1692

9. Pantoate NADP plus 2 oxidoreductase, EC 1.1.1.169
   NADP + Pantoate <-> NADPH + H+ + 2-Dehydropantoate  (cytosol_0)
   Genes: (6666666.524380.peg.1631 or 6666666.524380.peg.1558) or (6666666.524380.peg.1558 or 6666666.524380.peg.1631)

10. 5 10 Methylenetetrahydrofolate 3 methyl 2 oxobutanoate hydroxymethyltransferase, EC 2.1.2.11
   H2O + 3-Methyl-2-oxobutanoate + 5-10-Methylenetetrahydrofolate <-> Tetrahydrofolate + 2-Dehydropantoate  (cytosol_0)
   Genes: 6666666.524380.peg.2419 or 6666666.524380.peg.699

11. 2,3-Dihydroxy-3-methylbutanoate:NADP+ oxidoreductase (isomerizing), EC 1.1.1.86
   ALCTT + NADPH + H+ -> 2,3-Dihydroxy-isovalerate + NADP  (cytosol_0)
   Genes: unknown gene

12. 2,3-Dihydroxy-3-methylbutanoate hydro-lyase, EC 4.2.1.9
   2,3-Dihydroxy-isovalerate -> H2O + 3-Methyl-2-oxobutanoate  (cytosol_0)
   Genes: 6666666.524380.peg.2362

13. CoA:apo-[acyl-carrier-protein] pantetheinephosphotransferase, EC 2.7.8.-, 2.7.8.7
   CoA + apo-ACP -> Adenosine 3-5-bisphosphate + ACP  (cytosol_0)
   Genes: unknown gene

Subsystem: Pantothenate and CoA biosynthesis